Polaromonas sp. JS666 SEED model (ModelSEED/ProjectNotebooks): Inositol catabolism
Organism: Polaromonas sp. JS666
3 reactions and 2 genes.

1. 1D-myo-Inositol 3-phosphate phosphahydrolase, EC 3.1.3.25
   H2O + Inositol 3-phosphate => Phosphate + H+ + L-Inositol  (cytosol)
   Genes: peg.1232

2. 3-Oxopropanoate:NAD+ oxidoreductase (decarboxylating,, EC 1.2.1.18
   NAD + CoA + 3-Oxopropanoate <=> NADH + CO2 + Acetyl-CoA  (cytosol)
   Genes: peg.1686

3. myo-Inositol 4-phosphate phosphahydrolase, EC 3.1.3.25
   H2O + Inositol 4-phosphate => Phosphate + H+ + L-Inositol  (cytosol)
   Genes: peg.1232

Genes: peg.1232, peg.1686